One subsystem of P3_A10 (Mvgnu/glyclact), a genome-scale metabolic model of an organism or community that the file does not name: 18 reactions and 26 genes.
The model file names no subsystems; reactions are grouped by the subsystem or pathway that their identifiers have in BiGG, VMH, KEGG or MetaCyc, so a group may be only a fragment of its pathway.

- Aminoacetone + H+ + Nicotinamide adenine dinucleotide - reduced <=> 1-Aminopropan-2-ol + Nicotinamide adenine dinucleotide in the cytosol. Aminopropanol dehydrogenase reversible (EC 1.1.1.75, 2.3.1.37), encoded by HBJIPAMK_03202.
- L-Aspartate + ATP <=> 4-Phospho-L-aspartate + ADP in the cytosol. Aspartate kinase (EC 2.7.2.4), encoded by HBJIPAMK_03452 or HBJIPAMK_03848.
- L-Aspartate 4-semialdehyde + Nicotinamide adenine dinucleotide phosphate + Phosphate <=> 4-Phospho-L-aspartate + H+ + Nicotinamide adenine dinucleotide phosphate - reduced in the cytosol. Aspartate-semialdehyde dehydrogenase (EC 1.2.1.11), encoded by HBJIPAMK_01035.
- L-Allo-threonine + Nicotinamide adenine dinucleotide phosphate <=> L-2-Amino-3-oxobutanoate + H+ + Nicotinamide adenine dinucleotide phosphate - reduced in the cytosol. L-allo-threonine dehydrogenase (EC 1.1.1.381), encoded by HBJIPAMK_00544 or HBJIPAMK_02011.
- L-Homoserine + Nicotinamide adenine dinucleotide phosphate <=> L-Aspartate 4-semialdehyde + H+ + Nicotinamide adenine dinucleotide phosphate - reduced in the cytosol. Homoserine dehydrogenase (NADPH) (EC 1.1.1.3), encoded by HBJIPAMK_04381.
- L-Aspartate 4-semialdehyde + Pyruvate => 2,3-Dihydrodipicolinate + 2 H2O + H+ in the cytosol. Dihydrodipicolinate synthase, encoded by HBJIPAMK_00051 or HBJIPAMK_00496 or HBJIPAMK_03849.
- 2,3-Dihydrodipicolinate + H+ + Nicotinamide adenine dinucleotide phosphate - reduced => Nicotinamide adenine dinucleotide phosphate + 2,3,4,5-Tetrahydrodipicolinate in the cytosol. Dihydrodipicolinate reductase (NADPH) (EC 1.3.1.26), encoded by HBJIPAMK_00441.
- H2O + Succinyl-CoA + 2,3,4,5-Tetrahydrodipicolinate => Coenzyme A + N-Succinyl-2-L-amino-6-oxoheptanedioate in the cytosol. Tetrahydrodipicolinate succinylase (EC 2.3.1.117), no gene assigned.
- 2-Oxoglutarate + N-Succinyl-LL-2,6-diaminoheptanedioate <=> L-Glutamate + N-Succinyl-2-L-amino-6-oxoheptanedioate in the cytosol. Succinyldiaminopimelate transaminase (EC 2.6.1.17), encoded by HBJIPAMK_02772 or HBJIPAMK_06223.
- ATP + L-Homoserine => ADP + H+ + O-Phospho-L-homoserine in the cytosol. Homoserine kinase (EC 2.7.1.39), encoded by HBJIPAMK_04379 or HBJIPAMK_05475.
- H2O + O-Phospho-L-homoserine => Phosphate + L-Threonine in the cytosol. Threonine synthase (EC 4.2.3.1), encoded by HBJIPAMK_04380.
- L-Threonine => Acetaldehyde + Glycine in the cytosol. Threonine aldolase (EC 4.1.2.48, 4.1.2.5), encoded by HBJIPAMK_01860 or HBJIPAMK_03374.
- H2O + L-Threonine O-3-phosphate => Phosphate + L-Threonine in the periplasm. Phospho-L-threonine phosphatase (periplasmic) (EC 3.1.3), encoded by HBJIPAMK_02961.
- H2O + N-Succinyl-LL-2,6-diaminoheptanedioate => LL-2,6-Diaminoheptanedioate + Succinate in the cytosol. Succinyl-diaminopimelate desuccinylase (EC 3.5.1.18), encoded by HBJIPAMK_02100 or HBJIPAMK_05655.
- LL-2,6-Diaminoheptanedioate <=> Meso-2,6-Diaminoheptanedioate in the cytosol. Diaminopimelate epimerase (EC 5.1.1.7), encoded by HBJIPAMK_02943 or HBJIPAMK_04512.
- Meso-2,6-Diaminoheptanedioate + H+ => CO2 + L-Lysine in the cytosol. Diaminopimelate decarboxylase (EC 4.1.1.20), encoded by HBJIPAMK_02139.
- H+ + L-Lysine => 1,5-Diaminopentane + CO2 in the cytosol. Lysine decarboxylase (EC 4.1.1.18), encoded by HBJIPAMK_02705 or HBJIPAMK_04887.
- L-Allo-threonine => Acetaldehyde + Glycine in the cytosol. L-allo-Threonine Aldolase, no gene assigned.

Subsystem: Threonine and Lysine Metabolism